Pyruvate metabolism in an organism or community that the file does not name
Subsystem of bin20.mdl (vicru93/Community-scale-metabolic-modelling-in-AD), a genome-scale metabolic model of an organism or community that the file does not name. It holds 8 reactions and 19 genes.
The model file names no subsystems; reactions are grouped by the subsystem or pathway that their identifiers have in BiGG, VMH, KEGG or MetaCyc, so a group may be only a fragment of its pathway.

- NADP + L-Malate => NADPH + CO2 + Pyruvate in the cytosol. (S)-Malate:NADP+ oxidoreductase(oxaloacetate-decarboxylating) (EC 1.1.1.40), encoded by bin20_SPAdes_re-assembly_contigs.fa_assembly.RAST.CDS.2274 and bin20_SPAdes_re-assembly_contigs.fa_assembly.RAST.CDS.2274_mRNA.
- H2O + ATP + Pyruvate => Phosphate + AMP + Phosphoenolpyruvate + 3 H+ in the cytosol. ATP:pyruvate,water phosphotransferase (EC 2.7.9.2), encoded by bin20_SPAdes_re-assembly_contigs.fa_assembly.RAST.CDS.184 and bin20_SPAdes_re-assembly_contigs.fa_assembly.RAST.CDS.1864_mRNA and bin20_SPAdes_re-assembly_contigs.fa_assembly.RAST.CDS.184_mRNA and bin20_SPAdes_re-assembly_contigs.fa_assembly.RAST.CDS.1245 and bin20_SPAdes_re-assembly_contigs.fa_assembly.RAST.CDS.1864 and bin20_SPAdes_re-assembly_contigs.fa_assembly.RAST.CDS.1245_mRNA.
- ATP + Phosphate + Pyruvate => PPi + AMP + Phosphoenolpyruvate + 2 H+ in the cytosol. ATP:pyruvate,phosphate phosphotransferase (EC 2.7.9.1), encoded by bin20_SPAdes_re-assembly_contigs.fa_assembly.RAST.CDS.1679 and bin20_SPAdes_re-assembly_contigs.fa_assembly.RAST.CDS.1679_mRNA.
- CoA + Pyruvate => Acetyl-CoA + Formate in the cytosol. Acetyl-CoA:formate C-acetyltransferase (EC 2.3.1.54), encoded by bin20_SPAdes_re-assembly_contigs.fa_assembly.RAST.CDS.910 and bin20_SPAdes_re-assembly_contigs.fa_assembly.RAST.CDS.910_mRNA.
- NAD + Dihydrolipoamide <=> NADH + H+ + Lipoamide in the cytosol. Dihydrolipoamide:NAD+ oxidoreductase (EC 1.8.1.4), encoded by bin20_SPAdes_re-assembly_contigs.fa_assembly.RAST.CDS.682_mRNA and bin20_SPAdes_re-assembly_contigs.fa_assembly.RAST.CDS.682.
- (R)-S-Lactoylglutathione <=> GSH + 2-Oxopropanal in the cytosol. (R)-S-Lactoylglutathione methylglyoxal-lyase (isomerizing) (EC 4.4.1.5), encoded by bin20_SPAdes_re-assembly_contigs.fa_assembly.RAST.CDS.1501_mRNA and bin20_SPAdes_re-assembly_contigs.fa_assembly.RAST.CDS.1501.
- FAD + H+ + L-Malate => Oxaloacetate + FADH2 in the cytosol. (S)-Malate:(acceptor) oxidoreductase (EC 1.1.5.4), no gene assigned.
- Oxaloacetate + H+ => CO2 + Pyruvate in the cytosol. oxaloacetate carboxy-lyase (pyruvate-forming) (EC 1.1.1.40, 1.1.1.38, 4.1.1.112, 4.1.1.3), encoded by bin20_SPAdes_re-assembly_contigs.fa_assembly.RAST.CDS.734 and bin20_SPAdes_re-assembly_contigs.fa_assembly.RAST.CDS.2756 and bin20_SPAdes_re-assembly_contigs.fa_assembly.RAST.CDS.2756_mRNA.